EMBL GEMs Staphylococcus lentus F1142: Transport, extracellular
Organism: Staphylococcus lentus F1142
40 reactions and 52 genes.
The model file names no subsystems; reactions are grouped by the subsystem or pathway that their identifiers have in BiGG, VMH, KEGG or MetaCyc, so a group may be only a fragment of its pathway.

- Acetaldehyde [extracellular space] <=> Acetaldehyde [cytosol]. Acetaldehyde reversible transport, spontaneous (no gene).
- N-Acetylneuraminate [extracellular space] + H+ [extracellular space] => N-Acetylneuraminate [cytosol] + H+ [cytosol]. N-acetylneuraminate proton symport, encoded by WP_017000331.1.
- L-Alanine [extracellular space] + H+ [extracellular space] <=> L-Alanine [cytosol] + H+ [cytosol]. L alanine reversible transport via proton symport, encoded by WP_016998853.1 or WP_016999340.1 or WP_016999581.1 or WP_026023727.1.
- L-Alanine [extracellular space] + Sodium [extracellular space] => L-Alanine [cytosol] + Sodium [cytosol]. Alanine-Sodium symporter, encoded by WP_016998853.1.
- D Arabinose [extracellular space] <=> D Arabinose [cytosol]. D arabinose reversible transport, no gene assigned.
- 1,5-Diaminopentane [cytosol] + H+ [extracellular space] + L-Lysine [extracellular space] => H+ [cytosol] + L-Lysine [cytosol] + 1,5-Diaminopentane [extracellular space]. Lysine/Cadaverine antiporter, no gene assigned.
- Choline [extracellular space] + H+ [extracellular space] <=> Choline [cytosol] + H+ [cytosol]. Choline transport via proton symport, encoded by WP_017000079.1.
- Succinate [cytosol] + Citrate [extracellular space] => Citrate [cytosol] + Succinate [extracellular space]. Citrate transport via succinate antiport, encoded by WP_016999214.1.
- CO2 [extracellular space] <=> CO2 [cytosol]. CO2 transporter via diffusion, spontaneous (no gene).
- Cytidine [extracellular space] + Sodium [extracellular space] => Cytidine [cytosol] + Sodium [cytosol]. Cytidine transport in via sodium symport, encoded by ACNMOQ_RS11675 or ACNMOQ_RS13335.
- ATP [cytosol] + H2O [cytosol] + Meso-2,6-Diaminoheptanedioate [extracellular space] => Meso-2,6-Diaminoheptanedioate [cytosol] + ADP [cytosol] + H+ [cytosol] + Phosphate [cytosol]. M-diaminopimelic acid ABC transport, no gene assigned.
- ATP [cytosol] + H2O [cytosol] + Deoxyribose [extracellular space] => ADP [cytosol] + H+ [cytosol] + Phosphate [cytosol] + Deoxyribose [cytosol]. Deoxyribose transport via ABC system, encoded by rbsD and WP_016998860.1 and ACNMOQ_RS03730 and ACNMOQ_RS03735.
- D-Glyceraldehyde [extracellular space] <=> D-Glyceraldehyde [cytosol]. Glyceraldehyde facilitated diffusion, encoded by ACNMOQ_RS08005.
- Glycerol [cytosol] <=> Glycerol [extracellular space]. Glycerol transport via channel, encoded by ACNMOQ_RS08005.
- Glycine [extracellular space] + H+ [extracellular space] <=> Glycine [cytosol] + H+ [cytosol]. Glycine reversible transport via proton symport, encoded by WP_016998853.1 or WP_016999340.1 or ACNMOQ_RS01845.
- Guanine [extracellular space] + H+ [extracellular space] => Guanine [cytosol] + H+ [cytosol]. Guanine reversible transport via proton symport, encoded by ACNMOQ_RS03395.
- H2O [extracellular space] <=> H2O [cytosol]. H2O transport via diffusion, spontaneous (no gene).
- Hydrogen sulfide [extracellular space] <=> Hydrogen sulfide [cytosol]. H2St, spontaneous (no gene).
- H+ [extracellular space] + Hypoxanthine [extracellular space] => H+ [cytosol] + Hypoxanthine [cytosol]. Hypoxanthine reversible transport via proton symport, encoded by ACNMOQ_RS03395.
- H+ [extracellular space] + Potassium [extracellular space] => H+ [cytosol] + Potassium [cytosol]. Potassium reversible transport  via proton symport, encoded by ACNMOQ_RS09560 or WP_017000670.1.
- H+ [extracellular space] + Lactose [extracellular space] <=> H+ [cytosol] + Lactose [cytosol]. Lactose transport via proton symport, encoded by WP_017001020.1.
- H+ [extracellular space] + L-Lactate [extracellular space] <=> H+ [cytosol] + L-Lactate [cytosol]. L lactate reversible transport via proton symport, encoded by WP_017001180.1.
- H+ [extracellular space] + L-Lysine [extracellular space] => H+ [cytosol] + L-Lysine [cytosol]. L lysine reversible transport via proton symport, encoded by WP_016999301.1 or ACNMOQ_RS07845.
- H+ [extracellular space] + Melibiose [extracellular space] => H+ [cytosol] + Melibiose [cytosol]. Melibiose transport in via symport, encoded by WP_016998459.1.
- Sodium [cytosol] + H+ [extracellular space] => H+ [cytosol] + Sodium [extracellular space]. Sodium proton antiporter  HNA is 11, encoded by ACNMOQ_RS02975 or WP_016998855.1 or WP_016999368.1 or mnhG or WP_017000911.1 or (mnhG and ACNMOQ_RS10390 and ACNMOQ_RS10385 and WP_017000048.1 and ACNMOQ_RS10375 and ACNMOQ_RS10370 and WP_017000051.1) or (mnhG and ACNMOQ_RS10390 and ACNMOQ_RS10385 and WP_017000048.1 and ACNMOQ_RS10375 and WP_017000051.1 and ACNMOQ_RS02385) or (mnhG and ACNMOQ_RS10390 and ACNMOQ_RS10385 and WP_017000048.1 and ACNMOQ_RS10370 and WP_017000051.1 and ACNMOQ_RS02390) or (mnhG and ACNMOQ_RS10390 and ACNMOQ_RS10385 and WP_017000048.1 and WP_017000051.1 and ACNMOQ_RS02390 and ACNMOQ_RS02385) or (mnhG and ACNMOQ_RS10390 and ACNMOQ_RS10385 and ACNMOQ_RS10375 and ACNMOQ_RS10370 and WP_017000051.1 and WP_017000806.1) or (mnhG and ACNMOQ_RS10390 and ACNMOQ_RS10385 and ACNMOQ_RS10375 and WP_017000051.1 and WP_017000806.1 and ACNMOQ_RS02385) or (mnhG and ACNMOQ_RS10390 and ACNMOQ_RS10385 and ACNMOQ_RS10370 and WP_017000051.1 and WP_017000806.1 and ACNMOQ_RS02390) or (mnhG and ACNMOQ_RS10390 and ACNMOQ_RS10385 and WP_017000051.1 and WP_017000806.1 and ACNMOQ_RS02390 and ACNMOQ_RS02385) or (mnhG and ACNMOQ_RS10390 and WP_017000048.1 and ACNMOQ_RS10375 and ACNMOQ_RS10370 and WP_017000051.1 and ACNMOQ_RS02400) or (mnhG and ACNMOQ_RS10390 and WP_017000048.1 and ACNMOQ_RS10375 and WP_017000051.1 and ACNMOQ_RS02400 and ACNMOQ_RS02385) or (mnhG and ACNMOQ_RS10390 and WP_017000048.1 and ACNMOQ_RS10370 and WP_017000051.1 and ACNMOQ_RS02400 and ACNMOQ_RS02390) or (mnhG and ACNMOQ_RS10390 and WP_017000048.1 and WP_017000051.1 and ACNMOQ_RS02400 and ACNMOQ_RS02390 and ACNMOQ_RS02385) or (mnhG and ACNMOQ_RS10390 and ACNMOQ_RS10375 and ACNMOQ_RS10370 and WP_017000051.1 and ACNMOQ_RS02400 and WP_017000806.1) or (mnhG and ACNMOQ_RS10390 and ACNMOQ_RS10375 and WP_017000051.1 and ACNMOQ_RS02400 and WP_017000806.1 and ACNMOQ_RS02385) or (mnhG and ACNMOQ_RS10390 and ACNMOQ_RS10370 and WP_017000051.1 and ACNMOQ_RS02400 and WP_017000806.1 and ACNMOQ_RS02390) or (mnhG and ACNMOQ_RS10390 and WP_017000051.1 and ACNMOQ_RS02400 and WP_017000806.1 and ACNMOQ_RS02390 and ACNMOQ_RS02385) or (mnhG and ACNMOQ_RS10385 and WP_017000048.1 and ACNMOQ_RS10375 and ACNMOQ_RS10370 and WP_017000051.1 and WP_026023723.1) or (mnhG and ACNMOQ_RS10385 and WP_017000048.1 and ACNMOQ_RS10375 and WP_017000051.1 and ACNMOQ_RS02385 and WP_026023723.1) or (mnhG and ACNMOQ_RS10385 and WP_017000048.1 and ACNMOQ_RS10370 and WP_017000051.1 and ACNMOQ_RS02390 and WP_026023723.1) or (mnhG and ACNMOQ_RS10385 and WP_017000048.1 and WP_017000051.1 and ACNMOQ_RS02390 and ACNMOQ_RS02385 and WP_026023723.1) or (mnhG and ACNMOQ_RS10385 and ACNMOQ_RS10375 and ACNMOQ_RS10370 and WP_017000051.1 and WP_017000806.1 and WP_026023723.1) or (mnhG and ACNMOQ_RS10385 and ACNMOQ_RS10375 and WP_017000051.1 and WP_017000806.1 and ACNMOQ_RS02385 and WP_026023723.1) or (mnhG and ACNMOQ_RS10385 and ACNMOQ_RS10370 and WP_017000051.1 and WP_017000806.1 and ACNMOQ_RS02390 and WP_026023723.1) or (mnhG and ACNMOQ_RS10385 and WP_017000051.1 and WP_017000806.1 and ACNMOQ_RS02390 and ACNMOQ_RS02385 and WP_026023723.1) or (mnhG and WP_017000048.1 and ACNMOQ_RS10375 and ACNMOQ_RS10370 and WP_017000051.1 and ACNMOQ_RS02400 and WP_026023723.1) or (mnhG and WP_017000048.1 and ACNMOQ_RS10375 and WP_017000051.1 and ACNMOQ_RS02400 and ACNMOQ_RS02385 and WP_026023723.1) or (mnhG and WP_017000048.1 and ACNMOQ_RS10370 and WP_017000051.1 and ACNMOQ_RS02400 and ACNMOQ_RS02390 and WP_026023723.1) or (mnhG and WP_017000048.1 and WP_017000051.1 and ACNMOQ_RS02400 and ACNMOQ_RS02390 and ACNMOQ_RS02385 and WP_026023723.1) or (mnhG and ACNMOQ_RS10375 and ACNMOQ_RS10370 and WP_017000051.1 and ACNMOQ_RS02400 and WP_017000806.1 and WP_026023723.1) or (mnhG and ACNMOQ_RS10375 and WP_017000051.1 and ACNMOQ_RS02400 and WP_017000806.1 and ACNMOQ_RS02385 and WP_026023723.1) or (mnhG and ACNMOQ_RS10370 and WP_017000051.1 and ACNMOQ_RS02400 and WP_017000806.1 and ACNMOQ_RS02390 and WP_026023723.1) or (mnhG and WP_017000051.1 and ACNMOQ_RS02400 and WP_017000806.1 and ACNMOQ_RS02390 and ACNMOQ_RS02385 and WP_026023723.1) or (ACNMOQ_RS10390 and ACNMOQ_RS10385 and WP_017000048.1 and ACNMOQ_RS10375 and ACNMOQ_RS10370 and WP_017000051.1 and WP_017000803.1) or (ACNMOQ_RS10390 and ACNMOQ_RS10385 and WP_017000048.1 and ACNMOQ_RS10375 and WP_017000051.1 and WP_017000803.1 and ACNMOQ_RS02385) or (ACNMOQ_RS10390 and ACNMOQ_RS10385 and WP_017000048.1 and ACNMOQ_RS10370 and WP_017000051.1 and WP_017000803.1 and ACNMOQ_RS02390) or (ACNMOQ_RS10390 and ACNMOQ_RS10385 and WP_017000048.1 and WP_017000051.1 and WP_017000803.1 and ACNMOQ_RS02390 and ACNMOQ_RS02385) or (ACNMOQ_RS10390 and ACNMOQ_RS10385 and ACNMOQ_RS10375 and ACNMOQ_RS10370 and WP_017000051.1 and WP_017000803.1 and WP_017000806.1) or (ACNMOQ_RS10390 and ACNMOQ_RS10385 and ACNMOQ_RS10375 and WP_017000051.1 and WP_017000803.1 and WP_017000806.1 and ACNMOQ_RS02385) or (ACNMOQ_RS10390 and ACNMOQ_RS10385 and ACNMOQ_RS10370 and WP_017000051.1 and WP_017000803.1 and WP_017000806.1 and ACNMOQ_RS02390) or (ACNMOQ_RS10390 and ACNMOQ_RS10385 and WP_017000051.1 and WP_017000803.1 and WP_017000806.1 and ACNMOQ_RS02390 and ACNMOQ_RS02385) or (ACNMOQ_RS10390 and WP_017000048.1 and ACNMOQ_RS10375 and ACNMOQ_RS10370 and WP_017000051.1 and WP_017000803.1 and ACNMOQ_RS02400) or (ACNMOQ_RS10390 and WP_017000048.1 and ACNMOQ_RS10375 and WP_017000051.1 and WP_017000803.1 and ACNMOQ_RS02400 and ACNMOQ_RS02385) or (ACNMOQ_RS10390 and WP_017000048.1 and ACNMOQ_RS10370 and WP_017000051.1 and WP_017000803.1 and ACNMOQ_RS02400 and ACNMOQ_RS02390) or (ACNMOQ_RS10390 and WP_017000048.1 and WP_017000051.1 and WP_017000803.1 and ACNMOQ_RS02400 and ACNMOQ_RS02390 and ACNMOQ_RS02385) or (ACNMOQ_RS10390 and ACNMOQ_RS10375 and ACNMOQ_RS10370 and WP_017000051.1 and WP_017000803.1 and ACNMOQ_RS02400 and WP_017000806.1) or (ACNMOQ_RS10390 and ACNMOQ_RS10375 and WP_017000051.1 and WP_017000803.1 and ACNMOQ_RS02400 and WP_017000806.1 and ACNMOQ_RS02385) or (ACNMOQ_RS10390 and ACNMOQ_RS10370 and WP_017000051.1 and WP_017000803.1 and ACNMOQ_RS02400 and WP_017000806.1 and ACNMOQ_RS02390) or (ACNMOQ_RS10390 and WP_017000051.1 and WP_017000803.1 and ACNMOQ_RS02400 and WP_017000806.1 and ACNMOQ_RS02390 and ACNMOQ_RS02385) or (ACNMOQ_RS10385 and WP_017000048.1 and ACNMOQ_RS10375 and ACNMOQ_RS10370 and WP_017000051.1 and WP_017000803.1 and WP_026023723.1) or (ACNMOQ_RS10385 and WP_017000048.1 and ACNMOQ_RS10375 and WP_017000051.1 and WP_017000803.1 and ACNMOQ_RS02385 and WP_026023723.1) or (ACNMOQ_RS10385 and WP_017000048.1 and ACNMOQ_RS10370 and WP_017000051.1 and WP_017000803.1 and ACNMOQ_RS02390 and WP_026023723.1) or (ACNMOQ_RS10385 and WP_017000048.1 and WP_017000051.1 and WP_017000803.1 and ACNMOQ_RS02390 and ACNMOQ_RS02385 and WP_026023723.1) or (ACNMOQ_RS10385 and ACNMOQ_RS10375 and ACNMOQ_RS10370 and WP_017000051.1 and WP_017000803.1 and WP_017000806.1 and WP_026023723.1) or (ACNMOQ_RS10385 and ACNMOQ_RS10375 and WP_017000051.1 and WP_017000803.1 and WP_017000806.1 and ACNMOQ_RS02385 and WP_026023723.1) or (ACNMOQ_RS10385 and ACNMOQ_RS10370 and WP_017000051.1 and WP_017000803.1 and WP_017000806.1 and ACNMOQ_RS02390 and WP_026023723.1) or (ACNMOQ_RS10385 and WP_017000051.1 and WP_017000803.1 and WP_017000806.1 and ACNMOQ_RS02390 and ACNMOQ_RS02385 and WP_026023723.1) or (WP_017000048.1 and ACNMOQ_RS10375 and ACNMOQ_RS10370 and WP_017000051.1 and WP_017000803.1 and ACNMOQ_RS02400 and WP_026023723.1) or (WP_017000048.1 and ACNMOQ_RS10375 and WP_017000051.1 and WP_017000803.1 and ACNMOQ_RS02400 and ACNMOQ_RS02385 and WP_026023723.1) or (WP_017000048.1 and ACNMOQ_RS10370 and WP_017000051.1 and WP_017000803.1 and ACNMOQ_RS02400 and ACNMOQ_RS02390 and WP_026023723.1) or (WP_017000048.1 and WP_017000051.1 and WP_017000803.1 and ACNMOQ_RS02400 and ACNMOQ_RS02390 and ACNMOQ_RS02385 and WP_026023723.1) or (ACNMOQ_RS10375 and ACNMOQ_RS10370 and WP_017000051.1 and WP_017000803.1 and ACNMOQ_RS02400 and WP_017000806.1 and WP_026023723.1) or (ACNMOQ_RS10375 and WP_017000051.1 and WP_017000803.1 and ACNMOQ_RS02400 and WP_017000806.1 and ACNMOQ_RS02385 and WP_026023723.1) or (ACNMOQ_RS10370 and WP_017000051.1 and WP_017000803.1 and ACNMOQ_RS02400 and WP_017000806.1 and ACNMOQ_RS02390 and WP_026023723.1) or (WP_017000051.1 and WP_017000803.1 and ACNMOQ_RS02400 and WP_017000806.1 and ACNMOQ_RS02390 and ACNMOQ_RS02385 and WP_026023723.1).
- 2 Sodium [cytosol] + 3 H+ [extracellular space] => 3 H+ [cytosol] + 2 Sodium [extracellular space]. Sodium proton antiporter (H:NA is 1.5), encoded by ACNMOQ_RS11510 or WP_017001035.1.
- Ammonium [extracellular space] <=> Ammonium [cytosol]. Ammonia reversible transport, spontaneous (no gene).
- Nitric oxide [extracellular space] <=> Nitric oxide [cytosol]. NO transport (diffusion), no gene assigned.
- O2 [extracellular space] <=> O2 [cytosol]. O2 transport  diffusion, spontaneous (no gene).
- H+ [extracellular space] + Phosphate [extracellular space] <=> H+ [cytosol] + Phosphate [cytosol]. Phosphate reversible transport via symport, encoded by WP_016998472.1 or WP_017000163.1.
- H+ [extracellular space] + (R)-Pantothenate [extracellular space] <=> H+ [cytosol] + (R)-Pantothenate [cytosol]. Pantothenate reversible transport via proton symport, encoded by WP_017000896.1.
- H+ [extracellular space] + L-Proline [extracellular space] <=> H+ [cytosol] + L-Proline [cytosol]. L proline reversible transport via proton symport, encoded by ACNMOQ_RS02700 or WP_017000353.1.
- Sodium [extracellular space] + L-Proline [extracellular space] => Sodium [cytosol] + L-Proline [cytosol]. Na+/Proline-L symporter, encoded by ACNMOQ_RS02700 or WP_016999056.1 or WP_017000439.1.
- Ornithine [cytosol] + Putrescine [extracellular space] <=> Putrescine [cytosol] + Ornithine [extracellular space]. Putrescine/ornithine antiporter, encoded by WP_016999452.1.
- 2 Sodium [extracellular space] + Sulfate [extracellular space] => 2 Sodium [cytosol] + Sulfate [cytosol]. SO4t4 2, encoded by WP_016999563.1.
- Spermidine [cytosol] + H+ [extracellular space] => H+ [cytosol] + Spermidine [extracellular space]. Spermidine transport out via proton antiport, encoded by norA.
- Sodium [extracellular space] + Thymidine [extracellular space] => Sodium [cytosol] + Thymidine [cytosol]. Thymidine transport in via sodium symport, encoded by ACNMOQ_RS11675 or ACNMOQ_RS13335.
- H+ [extracellular space] + Thiamin [extracellular space] => H+ [cytosol] + Thiamin [cytosol]. Thiamine transport in via proton symport, no gene assigned.
- Urea [extracellular space] <=> Urea [cytosol]. Urea transport via facilitate diffusion, encoded by ACNMOQ_RS08005.
- Sodium [extracellular space] + Uridine [extracellular space] => Sodium [cytosol] + Uridine [cytosol]. Uridine transport in via sodium symport, encoded by ACNMOQ_RS11675 or ACNMOQ_RS13335.